Biosynthesis of secondary metabolites - Linepithema humile (Argentine ant) (part 1 of 2)
KEGG pathway lhu01110
Organism: Linepithema humile (Argentine ant) (Eukaryotes > Animals > Insects > Hymenoptera)
Genes are placed on KEGG's reference pathway by orthology. The organism may not use every step.
Class: Pathway map

Heme biosynthesis, animals and fungi, glycine => heme (module M00868, complete in this genome):
Step 1: Glycine <=> 5-Aminolevulinate. Succinyl-CoA + Glycine <=> 5-Aminolevulinate + CoA + CO2 (R00830, EC 2.3.1.37). Catalysed by 5-aminolevulinate synthase: Alas (105676197).
Step 2: 5-Aminolevulinate <=> Porphobilinogen. 2 5-Aminolevulinate <=> Porphobilinogen + 2 H2O (R00036, EC 4.2.1.24). Catalysed by porphobilinogen synthase: Pbgs (105678135).
Step 3: Porphobilinogen <=> Hydroxymethylbilane. 4 Porphobilinogen + H2O <=> Hydroxymethylbilane + 4 Ammonia (R00084, EC 2.5.1.61). Catalysed by hydroxymethylbilane synthase: l(3)02640 (105672296).
Step 4: Hydroxymethylbilane <=> Uroporphyrinogen III. Hydroxymethylbilane <=> Uroporphyrinogen III + H2O (R03165, EC 4.2.1.75). Catalysed by uroporphyrinogen-III synthase: Uros1 (105671069).
Step 5: Uroporphyrinogen III <=> Coproporphyrinogen III. Uroporphyrinogen III <=> Coproporphyrinogen III + 4 CO2 (R03197, EC 4.1.1.37). Catalysed by uroporphyrinogen decarboxylase: Urod (105672346).
Step 6: Coproporphyrinogen III <=> Protoporphyrinogen IX. Coproporphyrinogen III + Oxygen <=> Protoporphyrinogen IX + 2 CO2 + 2 H2O (R03220, EC 1.3.3.3). Catalysed by coproporphyrinogen III oxidase: Coprox (105671716).
Step 7: Protoporphyrinogen IX <=> Protoporphyrin. Protoporphyrinogen IX + 3 Oxygen <=> Protoporphyrin + 3 Hydrogen peroxide (R03222, EC 1.3.3.4). Catalysed by protoporphyrinogen/coproporphyrinogen III oxidase: Ppox (105668543).
Step 8: Protoporphyrin <=> Heme. Protoporphyrin + Fe2+ <=> Heme + 2 H+ (R00310, EC 4.98.1.1). Catalysed by protoporphyrin/coproporphyrin ferrochelatase: FeCH (105671750).

C5 isoprenoid biosynthesis, mevalonate pathway (module M00095, complete in this genome):
Step 1: Acetyl-CoA <=> Acetoacetyl-CoA. 2 Acetyl-CoA <=> CoA + Acetoacetyl-CoA (R00238, EC 2.3.1.16, 2.3.1.9). Catalysed by acetyl-CoA C-acetyltransferase: 105669059, 105669062, Acat1 (105676078); acetyl-CoA acyltransferase 2: yip2 (105669845), 136996908; acetyl-CoA acyltransferase: Mtpbeta (105677772).
Step 2: Acetoacetyl-CoA + Acetyl-CoA <=> (S)-3-Hydroxy-3-methylglutaryl-CoA. (S)-3-Hydroxy-3-methylglutaryl-CoA + CoA <=> Acetyl-CoA + H2O + Acetoacetyl-CoA (R01978, EC 2.3.3.10). Catalysed by hydroxymethylglutaryl-CoA synthase: Hmgs (105677162).
Step 3: (S)-3-Hydroxy-3-methylglutaryl-CoA <=> (R)-Mevalonate. (R)-Mevalonate + CoA + 2 NADP+ <=> (S)-3-Hydroxy-3-methylglutaryl-CoA + 2 NADPH + 2 H+ (R02082, EC 1.1.1.34). Catalysed by hydroxymethylglutaryl-CoA reductase (NADPH): Hmgcr (105667949).
Step 4: (R)-Mevalonate <=> (R)-5-Phosphomevalonate. ATP + (R)-Mevalonate <=> ADP + (R)-5-Phosphomevalonate (R02245, EC 2.7.1.36). Catalysed by mevalonate kinase: Mvk (105678273).
Step 5: (R)-5-Phosphomevalonate <=> (R)-5-Diphosphomevalonate. ATP + (R)-5-Phosphomevalonate <=> ADP + (R)-5-Diphosphomevalonate (R03245, EC 2.7.4.2). Catalysed by phosphomevalonate kinase: Pmvk (105671076).
Step 6: (R)-5-Diphosphomevalonate <=> Isopentenyl diphosphate. ATP + (R)-5-Diphosphomevalonate <=> ADP + Orthophosphate + Isopentenyl diphosphate + CO2 (R01121, EC 4.1.1.33). Catalysed by diphosphomevalonate decarboxylase: Mvd (105675605).
Step 7: Isopentenyl diphosphate <=> Dimethylallyl diphosphate (R01123, EC 5.3.3.2). Catalysed by isopentenyl-diphosphate Delta-isomerase: Idi (105675073).

C10-C20 isoprenoid biosynthesis, non-plant eukaryotes (module M00367, complete in this genome):
Step 1: Dimethylallyl diphosphate + Isopentenyl diphosphate <=> Geranyl diphosphate. Dimethylallyl diphosphate + Isopentenyl diphosphate <=> Diphosphate + Geranyl diphosphate (R01658, EC 2.5.1.1). Catalysed by farnesyl diphosphate synthase: Fpps (105678756); geranylgeranyl diphosphate synthase, type III: qm (105673230).
Step 2: Geranyl diphosphate + Isopentenyl diphosphate <=> trans,trans-Farnesyl diphosphate. Geranyl diphosphate + Isopentenyl diphosphate <=> Diphosphate + trans,trans-Farnesyl diphosphate (R02003, EC 2.5.1.10). Catalysed by farnesyl diphosphate synthase: Fpps; geranylgeranyl diphosphate synthase, type III: qm.
Step 3: trans,trans-Farnesyl diphosphate + Isopentenyl diphosphate <=> Geranylgeranyl diphosphate. trans,trans-Farnesyl diphosphate + Isopentenyl diphosphate <=> Diphosphate + Geranylgeranyl diphosphate (R02061, EC 2.5.1.29). Catalysed by geranylgeranyl diphosphate synthase, type III: qm.

Photorespiration (module M00532, partly present):
Step 1: D-Ribulose 1,5-bisphosphate <=> 2-Phosphoglycolate + 3-Phospho-D-glycerate. Reaction R03140. No gene is listed for this step.
Step 2: 2-Phosphoglycolate <=> Glycolate. 2-Phosphoglycolate + H2O <=> Glycolate + Orthophosphate (R01334, EC 3.1.3.18). Catalysed by phosphoglycolate phosphatase: 105678621.
Step 3: Glycolate + Oxygen <=> Glyoxylate + Hydrogen peroxide (R00475, EC 1.1.3.15). Catalysed by (S)-2-hydroxy-acid oxidase: Hao (105671017).
Step 4: Hydrogen peroxide <=> Oxygen. 2 Hydrogen peroxide <=> Oxygen + 2 H2O (R00009, EC 1.11.1.6). Catalysed by catalase: Cat (105676169).
Step 5: From the product of step 3: Glyoxylate + L-Glutamate <=> 2-Oxoglutarate + Glycine. Reaction R00372. No gene is listed for this step.
Step 6: Glycine <=> L-Serine. 5,10-Methylenetetrahydrofolate + Glycine + H2O <=> Tetrahydrofolate + L-Serine (R00945, EC 2.1.2.1). Catalysed by glycine hydroxymethyltransferase: Shmt (105676883).
Step 7: L-Serine + Glyoxylate <=> Hydroxypyruvate + Glycine. Reaction R00588. No gene is listed for this step.
Step 8: Hydroxypyruvate <=> D-Glycerate. D-Glycerate + NAD+ <=> Hydroxypyruvate + NADH + H+ (R01388, EC 1.1.1.81). Catalysed by glyoxylate/hydroxypyruvate reductase: 105671920, 105675321, 105675322, 105675324. Alternatively: D-Glycerate + NADP+ <=> Hydroxypyruvate + NADPH + H+ (R01392, EC 1.1.1.79, 1.1.1.81). Catalysed by glyoxylate/hydroxypyruvate reductase: 105671920, 105675321, 105675322, 105675324.
Step 9: D-Glycerate <=> 3-Phospho-D-glycerate. Reaction R01514. No gene is listed for this step.
Step 10: From the product of step 7: Glycine <=> Ammonia. Glycine + Tetrahydrofolate + NAD+ <=> 5,10-Methylenetetrahydrofolate + Ammonia + CO2 + NADH + H+ (R01221, EC 1.4.1.27). Catalysed by glycine cleavage system P protein (glycine dehydrogenase): 105668974; dihydrolipoyl dehydrogenase: 105667640; glycine cleavage system T protein (aminomethyltransferase): 105671242; glycine cleavage system H protein: ppl (105675836).

Glyoxylate cycle (module M00012, partly present):
Step 1: Acetyl-CoA + Oxaloacetate <=> Citrate. Citrate + CoA <=> Acetyl-CoA + H2O + Oxaloacetate (R00351, EC 2.3.3.1). Catalysed by citrate synthase: kdn (105668941), 105673478.
Step 2: Citrate <=> cis-Aconitate. Citrate <=> cis-Aconitate + H2O (R01325, EC 4.2.1.3). Catalysed by aconitate hydratase: 105672541, 105673818.
Step 3: cis-Aconitate <=> Isocitrate. Isocitrate <=> cis-Aconitate + H2O (R01900, EC 4.2.1.3). Catalysed by aconitate hydratase: 105672541, 105673818.
Step 4: Isocitrate <=> Glyoxylate. Reaction R00479. No gene is listed for this step.
Step 5: Acetyl-CoA + Glyoxylate => (S)-Malate. Reaction R00472 or R00473 then R10612. No gene is listed for this step.
Step 6: (S)-Malate <=> Oxaloacetate. (S)-Malate + NAD+ <=> Oxaloacetate + NADH + H+ (R00342, EC 1.1.1.37). Catalysed by malate dehydrogenase: Mdh1 (105671860); malate dehydrogenase: 105667713, Mdh2 (105679079), 105679341.

Ornithine-ammonia cycle (module M00978, partly present):
Step 1: Ammonia <=> L-Glutamine. ATP + L-Glutamate + Ammonia <=> ADP + Orthophosphate + L-Glutamine (R00253, EC 6.3.1.2). Catalysed by glutamine synthetase: Gs2 (105673706).
Step 2: L-Glutamine <=> Carbamoyl phosphate. 2 ATP + L-Glutamine + HCO3- + H2O <=> 2 ADP + Orthophosphate + L-Glutamate + Carbamoyl phosphate (R00575, EC 6.3.5.5). Catalysed by carbamoyl-phosphate synthase / aspartate carbamoyltransferase / dihydroorotase: rudimentary (105675396).
Step 3: Carbamoyl phosphate <=> L-Citrulline. Reaction R01398. No gene is listed for this step.
Step 4: L-Citrulline <=> N-(L-Arginino)succinate. ATP + L-Citrulline + L-Aspartate <=> AMP + Diphosphate + N-(L-Arginino)succinate (R01954, EC 6.3.4.5). Catalysed by argininosuccinate synthase: Ass (105668133).
Step 5: N-(L-Arginino)succinate <=> L-Arginine. N-(L-Arginino)succinate <=> Fumarate + L-Arginine (R01086, EC 4.3.2.1). Catalysed by argininosuccinate lyase: Argl (105667953).
Step 6: L-Arginine <=> CO2 + Ammonia. Reaction R13308. No gene is listed for this step.

Further reactions:
4,4-Dimethyl-5alpha-cholesta-8,14,24-trien-3beta-ol <=> 14-Demethyllanosterol. 14-Demethyllanosterol + NADP+ <=> 4,4-Dimethyl-5alpha-cholesta-8,14,24-trien-3beta-ol + NADPH + H+ (R05639, EC 1.3.1.70). Catalysed by Delta14-sterol reductase (lamin-B receptor): LBR (105667694).
OPC8-CoA <=> trans-2-Enoyl-OPC8-CoA. OPC8-CoA + FAD <=> trans-2-Enoyl-OPC8-CoA + FADH2 (R07888, EC 1.3.3.6). Catalysed by acyl-CoA oxidase: Acox3 (105673295), ACOX1 (105679792).
OPC6-CoA <=> trans-2-Enoyl-OPC6-CoA. OPC6-CoA + FAD <=> trans-2-Enoyl-OPC6-CoA + FADH2 (R07892, EC 1.3.3.6). Catalysed by acyl-CoA oxidase: Acox3, ACOX1.
OPC4-CoA <=> trans-2-Enoyl-OPC4-CoA. OPC4-CoA + FAD <=> trans-2-Enoyl-OPC4-CoA + FADH2 (R07896, EC 1.3.3.6). Catalysed by acyl-CoA oxidase: Acox3, ACOX1.
4-Coumarate <=> p-Coumaroyl-CoA. ATP + 4-Coumarate + CoA <=> AMP + Diphosphate + p-Coumaroyl-CoA (R01616, EC 6.2.1.12). Catalysed by 4-coumarate--CoA ligase: 105668861, 105671972, 105672001, 105674748, 105675112, 105675113, 105675782, 105675801, 105676209, 105676368, 105677362, 136999900.
3-Methyl-2-oxobutanoic acid <=> L-Valine. L-Valine + 2-Oxoglutarate <=> 3-Methyl-2-oxobutanoic acid + L-Glutamate (R01214, EC 2.6.1.42). Catalysed by branched-chain amino acid aminotransferase: Bcat (105674248).
(S)-3-Methyl-2-oxopentanoic acid <=> L-Isoleucine. L-Isoleucine + 2-Oxoglutarate <=> (S)-3-Methyl-2-oxopentanoic acid + L-Glutamate (R02199, EC 2.6.1.42). Catalysed by branched-chain amino acid aminotransferase: Bcat.
L-Glutamate <=> L-Glutamyl-tRNA(Glu). tRNA(Glu) + L-Glutamate + ATP <=> L-Glutamyl-tRNA(Glu) + Diphosphate + AMP (R05578, EC 6.1.1.17). Catalysed by glutamyl-tRNA synthetase: GluRS-m (105671974); bifunctional glutamyl/prolyl-tRNA synthetase: GluProRS (105668161).
Riboflavin <=> FMN. ATP + Riboflavin <=> ADP + FMN (R00549, EC 2.7.1.26). Catalysed by riboflavin kinase: Rfk (105676275).
FMN <=> FAD. ATP + FMN <=> Diphosphate + FAD (R00161, EC 2.7.7.2). Catalysed by FAD synthetase: 105673713, 105680052.
4-Hydroxybenzoate + all-trans-Polyprenyl diphosphate <=> 4-Hydroxy-3-polyprenylbenzoate. all-trans-Polyprenyl diphosphate + 4-Hydroxybenzoate <=> 4-Hydroxy-3-polyprenylbenzoate + Diphosphate (R05000, EC 2.5.1.39). Catalysed by 4-hydroxybenzoate polyprenyltransferase: Coq2 (105673119).
2-Methoxy-6-all-trans-polyprenyl-1,4-benzoquinol <=> 5-Methoxy-2-methyl-3-(all-trans-polyprenyl)benzene-1,4-diol. S-Adenosyl-L-methionine + 2-Methoxy-6-all-trans-polyprenyl-1,4-benzoquinol <=> S-Adenosyl-L-homocysteine + 5-Methoxy-2-methyl-3-(all-trans-polyprenyl)benzene-1,4-diol (R09737, EC 2.1.1.201). Catalysed by 2-methoxy-6-polyprenyl-1,4-benzoquinol methylase: Coq5 (105676347).
5-Methoxy-2-methyl-3-(all-trans-polyprenyl)benzene-1,4-diol <=> 3-Demethylubiquinol. 5-Methoxy-2-methyl-3-(all-trans-polyprenyl)benzene-1,4-diol + Reduced acceptor + Oxygen <=> 3-Demethylubiquinol + Acceptor + H2O (R12067, EC 1.14.99.60). Catalysed by 3-demethoxyubiquinol 3-hydroxylase: Coq7 (105677465).
D-Fructose 6-phosphate <=> D-Mannose 6-phosphate. D-Mannose 6-phosphate <=> D-Fructose 6-phosphate (R00772, EC 5.3.1.8). Catalysed by mannose-6-phosphate isomerase: Mpi (105670943).
D-Mannose 6-phosphate <=> D-Mannose 1-phosphate (R01818, EC 5.4.2.8). Catalysed by phosphomannomutase: Pmm2 (105669442).
D-Mannose 1-phosphate <=> GDP-mannose. GTP + D-Mannose 1-phosphate <=> Diphosphate + GDP-mannose (R00885, EC 2.7.7.13). Catalysed by mannose-1-phosphate guanylyltransferase: Gmppb (105675200), Gmppa (105675243).
L-Methionine <=> S-Adenosyl-L-methionine. Orthophosphate + Diphosphate + S-Adenosyl-L-methionine <=> ATP + L-Methionine + H2O (R00177, EC 2.5.1.6). Catalysed by S-adenosylmethionine synthetase: Sam-S (105670403).
L-Tryptophan <=> Tryptamine. L-Tryptophan <=> Tryptamine + CO2 (R00685, EC 4.1.1.105, 4.1.1.28). Catalysed by aromatic-L-amino-acid/L-tryptophan decarboxylase: Ddc (105674352), 105674490.
Amylose <=> Starch (R02110, EC 2.4.1.18). Catalysed by 1,4-alpha-glucan branching enzyme: AGBE (105679185).
L-Aspartate <=> beta-Alanine. L-Aspartate <=> beta-Alanine + CO2 (R00489, EC 4.1.1.11, 4.1.1.15). Catalysed by glutamate decarboxylase: Gad1 (105676568); sulfinoalanine decarboxylase / aspartate 1-decarboxylase: 105668736, 105672201, black (105676748).
Phenylpyruvate <=> L-Phenylalanine. L-Phenylalanine + 2-Oxoglutarate <=> Phenylpyruvate + L-Glutamate (R00694, EC 2.6.1.1, 2.6.1.5). Catalysed by tyrosine aminotransferase: Tat (105674354); aspartate aminotransferase, cytoplasmic: Got1 (105677263); aspartate aminotransferase, mitochondrial: Got2 (105667557).
trans,trans-Farnesyl diphosphate <=> ditrans,polycis-Polyprenyl diphosphate. trans,trans-Farnesyl diphosphate + n Isopentenyl diphosphate <=> ditrans,polycis-Polyprenyl diphosphate + n Diphosphate (R05556, EC 2.5.1.87). Catalysed by ditrans,polycis-polyprenyl diphosphate synthase: Dhdds (105679126); dehydrodolichyl diphosphate syntase complex subunit NUS1: Tango14 (105670318).
trans,trans-Farnesyl diphosphate <=> all-trans-Decaprenyl diphosphate. trans,trans-Farnesyl diphosphate + 7 Isopentenyl diphosphate <=> all-trans-Decaprenyl diphosphate + 7 Diphosphate (R09249, EC 2.5.1.91). Catalysed by decaprenyl-diphosphate synthase subunit 1: qless (105668347); decaprenyl-diphosphate synthase subunit 2: 105669352, Pdss2 (105676235), 105679928.
trans,trans-Farnesyl diphosphate <=> S-Farnesyl protein. trans,trans-Farnesyl diphosphate + Protein-cysteine <=> S-Farnesyl protein + Diphosphate (R09844, EC 2.5.1.58). Catalysed by protein farnesyltransferase subunit beta: Fntb (105671601); protein farnesyltransferase/geranylgeranyltransferase type-1 subunit alpha: Fnta (105676870).
S-Farnesyl protein <=> Protein C-terminal S-farnesyl-L-cysteine. S-Farnesyl protein + H2O <=> Protein C-terminal S-farnesyl-L-cysteine + Peptide (R09845, EC 3.4.24.84). Catalysed by STE24 endopeptidase: 105675047; intramembrane prenyl-peptidase: Sras (105670725).
Protein C-terminal S-farnesyl-L-cysteine <=> Protein C-terminal S-farnesyl-L-cysteine methyl ester. S-Adenosyl-L-methionine + Protein C-terminal S-farnesyl-L-cysteine <=> S-Adenosyl-L-homocysteine + Protein C-terminal S-farnesyl-L-cysteine methyl ester (R04496, EC 2.1.1.100). Catalysed by protein-S-isoprenylcysteine O-methyltransferase: ste14 (105671850).
Farnesylcysteine <=> 2-trans,6-trans-Farnesal. Farnesylcysteine + Oxygen + H2O <=> 2-trans,6-trans-Farnesal + L-Cysteine + Hydrogen peroxide (R09562, EC 1.8.3.5, 1.8.3.6). Catalysed by prenylcysteine oxidase / farnesylcysteine lyase: 105678694.
Acyl-carrier protein + Malonyl-CoA <=> Malonyl-[acyl-carrier protein]. Malonyl-CoA + Acyl-carrier protein <=> CoA + Malonyl-[acyl-carrier protein] (R01626, EC 2.3.1.39). Catalysed by [acyl-carrier-protein] S-malonyltransferase: beg (105678753).
Acetyl-CoA + Oxaloacetate <=> Citrate. ATP + Citrate + CoA <=> ADP + Orthophosphate + Acetyl-CoA + Oxaloacetate (R00352, EC 2.3.3.8). Catalysed by ATP citrate (pro-S)-lyase: ATPCL (105675266).
Acetyl-CoA <=> Malonyl-CoA. ATP + Acetyl-CoA + HCO3- <=> ADP + Orthophosphate + Malonyl-CoA (R00742, EC 6.4.1.2). Catalysed by acetyl-CoA carboxylase / biotin carboxylase 1: ACC (105678432).
Acetaldehyde <=> Acetate. Acetaldehyde + NAD+ + H2O <=> Acetate + NADH + H+ (R00710, EC 1.2.1.3). Catalysed by aldehyde dehydrogenase (NAD+): Aldh (105671548), 105674482; aldehyde dehydrogenase family 7 member A1: Aldh7A1 (105668398).
Acetate <=> Acetyl-CoA. ATP + Acetate + CoA <=> AMP + Diphosphate + Acetyl-CoA (R00235, EC 6.2.1.1). Catalysed by acetyl-CoA synthetase: AcCoAS (105679545).
Propanoyl-CoA + Acetyl-CoA <=> 2-Methylacetoacetyl-CoA. Propanoyl-CoA + Acetyl-CoA <=> CoA + 2-Methylacetoacetyl-CoA (R00927, EC 2.3.1.16). Catalysed by acetyl-CoA acyltransferase 2: yip2, 136996908; acetyl-CoA acyltransferase: Mtpbeta.
trans-Cinnamate <=> Cinnamoyl-CoA. ATP + trans-Cinnamate + CoA <=> AMP + Diphosphate + Cinnamoyl-CoA (R02255, EC 6.2.1.12). Catalysed by 4-coumarate--CoA ligase: 105668861, 105671972, 105672001, 105674748, 105675112, 105675113, 105675782, 105675801, 105676209, 105676368, 105677362, 136999900.
Very-long-chain acyl-CoA + Malonyl-CoA <=> Very-long-chain 3-oxoacyl-CoA. Very-long-chain acyl-CoA + Malonyl-CoA <=> Very-long-chain 3-oxoacyl-CoA + CO2 + CoA (R10825, EC 2.3.1.199). Catalysed by elongation of very long chain fatty acids protein 6: Baldspot (105667468); elongation of very long chain fatty acids protein 1: 105678650; elongation of very long chain fatty acids protein 4: bond (105671817), 105672722, 105677950; elongation of very long chain fatty acids protein 7: 105668738, 105671264, 105671789, 105671796, 105671809, 105671813, sit (105671814), 105671838, 105671853.
Malonyl-CoA <=> Dodecanoyl-[acyl-carrier protein]. Malonyl-CoA + Acetyl-CoA <=> Dodecanoyl-[acyl-carrier protein] (R11671). Catalysed by [acyl-carrier-protein] S-malonyltransferase: beg.
4-Hydroxybenzoate + all-trans-Nonaprenyl diphosphate <=> 3-Nonaprenyl-4-hydroxybenzoate. all-trans-Nonaprenyl diphosphate + 4-Hydroxybenzoate <=> Diphosphate + 3-Nonaprenyl-4-hydroxybenzoate (R07273, EC 2.5.1.39). Catalysed by 4-hydroxybenzoate polyprenyltransferase: Coq2.
L-Aspartate <=> Oxaloacetate. L-Aspartate + 2-Oxoglutarate <=> Oxaloacetate + L-Glutamate (R00355, EC 2.6.1.1). Catalysed by aspartate aminotransferase, cytoplasmic: Got1; aspartate aminotransferase, mitochondrial: Got2.
Pyruvate <=> Phosphoenolpyruvate. ATP + Pyruvate <=> ADP + Phosphoenolpyruvate (R00200, EC 2.7.1.40). Catalysed by pyruvate kinase: 105673966.
Pyruvate <=> Acetyl-CoA. Pyruvate + CoA + NAD+ <=> Acetyl-CoA + CO2 + NADH + H+ (R00209, EC 1.2.1.104). Catalysed by pyruvate dehydrogenase E1 component subunit alpha: 105667497, 105679856; pyruvate dehydrogenase E1 component subunit beta: 105674247, Pdhb (105675422); dihydrolipoyl dehydrogenase: 105667640; pyruvate dehydrogenase E2 component (dihydrolipoyllysine-residue acetyltransferase): muc (105669637), 105674260.
Oxaloacetate <=> Phosphoenolpyruvate. GTP + Oxaloacetate <=> GDP + Phosphoenolpyruvate + CO2 (R00431, EC 4.1.1.32). Catalysed by phosphoenolpyruvate carboxykinase (GTP): 105667920.
Oxaloacetate <=> Phosphoenolpyruvate. ITP + Oxaloacetate <=> IDP + Phosphoenolpyruvate + CO2 (R00726, EC 4.1.1.32). Catalysed by phosphoenolpyruvate carboxykinase (GTP): 105667920.
Caffeate <=> Caffeoyl-CoA. ATP + Caffeate + CoA <=> AMP + Diphosphate + Caffeoyl-CoA (R01943, EC 6.2.1.12). Catalysed by 4-coumarate--CoA ligase: 105668861, 105671972, 105672001, 105674748, 105675112, 105675113, 105675782, 105675801, 105676209, 105676368, 105677362, 136999900.
Ferulate <=> Feruloyl-CoA. ATP + Ferulate + CoA <=> AMP + Diphosphate + Feruloyl-CoA (R02194, EC 6.2.1.12). Catalysed by 4-coumarate--CoA ligase: 105668861, 105671972, 105672001, 105674748, 105675112, 105675113, 105675782, 105675801, 105676209, 105676368, 105677362, 136999900.
Sinapyl alcohol <=> Syringyl lignin (R03919, EC 1.11.1.7). Catalysed by peroxidase: 105667996; peroxiredoxin 6: Prx6a (105674955).
Sinapate <=> Sinapoyl-CoA. ATP + Sinapate + CoA <=> AMP + Diphosphate + Sinapoyl-CoA (R02221, EC 6.2.1.12). Catalysed by 4-coumarate--CoA ligase: 105668861, 105671972, 105672001, 105674748, 105675112, 105675113, 105675782, 105675801, 105676209, 105676368, 105677362, 136999900.
5-Hydroxyferulic acid <=> 5-Hydroxyferuloyl-CoA. 5-Hydroxyferulic acid + CoA + ATP <=> 5-Hydroxyferuloyl-CoA + AMP + Diphosphate (R06583, EC 6.2.1.12). Catalysed by 4-coumarate--CoA ligase: 105668861, 105671972, 105672001, 105674748, 105675112, 105675113, 105675782, 105675801, 105676209, 105676368, 105677362, 136999900.
3,4-Dihydroxy-L-phenylalanine <=> Dopamine. 3,4-Dihydroxy-L-phenylalanine <=> Dopamine + CO2 (R02080, EC 4.1.1.28). Catalysed by aromatic-L-amino-acid/L-tryptophan decarboxylase: Ddc, 105674490.
L-Tyrosine <=> 3-(4-Hydroxyphenyl)pyruvate. L-Tyrosine + 2-Oxoglutarate <=> 3-(4-Hydroxyphenyl)pyruvate + L-Glutamate (R00734, EC 2.6.1.1, 2.6.1.5). Catalysed by tyrosine aminotransferase: Tat; aspartate aminotransferase, cytoplasmic: Got1; aspartate aminotransferase, mitochondrial: Got2.
L-Tyrosine <=> Tyramine. L-Tyrosine <=> Tyramine + CO2 (R00736, EC 4.1.1.28). Catalysed by aromatic-L-amino-acid/L-tryptophan decarboxylase: Ddc, 105674490.
L-Tyrosine <=> 3,4-Dihydroxy-L-phenylalanine. L-Tyrosine + Tetrahydrobiopterin + Oxygen <=> 3,4-Dihydroxy-L-phenylalanine + 4a-Hydroxytetrahydrobiopterin (R07212, EC 1.14.16.2). Catalysed by tyrosine 3-monooxygenase: ple (105678075).
Coniferyl alcohol <=> Guaiacyl lignin (R02596, EC 1.11.1.7). Catalysed by peroxidase: 105667996; peroxiredoxin 6: Prx6a.
4-Coumaryl alcohol <=> p-Hydroxyphenyl lignin (R04007, EC 1.11.1.7). Catalysed by peroxidase: 105667996; peroxiredoxin 6: Prx6a.
Dimethylallyl diphosphate <=> tRNA containing 6-isopentenyladenosine. Dimethylallyl diphosphate + tRNA adenine <=> Diphosphate + tRNA containing 6-isopentenyladenosine (R01122, EC 2.5.1.75). Catalysed by tRNA dimethylallyltransferase: 105676896.
Menaquinol <=> 2,3-Epoxymenaquinone. 2,3-Epoxymenaquinone + Gla protein + H2O <=> Menaquinol + Gla protein precursor + CO2 + Oxygen (R09991, EC 4.1.1.90). Catalysed by vitamin K-dependent gamma-carboxylase: GC (105675652).
Menaquinone <=> 2,3-Epoxymenaquinone. 2,3-Epoxymenaquinone + Dithiothreitol <=> Menaquinone + Oxidized dithiothreitol + H2O (R09992, EC 1.17.4.4). Catalysed by vitamin-K-epoxide reductase (warfarin-sensitive): Vkor (105671028).
Phylloquinone <=> Vitamin K1 epoxide. Phylloquinone + Oxidized dithiothreitol + H2O <=> Vitamin K1 epoxide + Dithiothreitol (R03511, EC 1.17.4.4). Catalysed by vitamin-K-epoxide reductase (warfarin-sensitive): Vkor.
Phylloquinol <=> Vitamin K1 epoxide. Gla protein + Vitamin K1 epoxide + H2O <=> Gla protein precursor + Phylloquinol + CO2 + Oxygen (R05144, EC 4.1.1.90). Catalysed by vitamin K-dependent gamma-carboxylase: GC.
L-Histidine <=> Histamine. L-Histidine <=> Histamine + CO2 (R01167, EC 4.1.1.22). Catalysed by histidine decarboxylase: Hdc (105679173).
L-Glutamate <=> 2-Oxoglutarate. 2 L-Glutamate + NAD+ <=> L-Glutamine + 2-Oxoglutarate + NADH + H+ (R00093, EC 1.4.1.14). Catalysed by glutamate synthase (NADH): 105677426.
2-Oxoglutarate <=> Succinyl-CoA. 2-Oxoglutarate + CoA + NAD+ <=> Succinyl-CoA + CO2 + NADH + H+ (R08549, EC 1.2.1.105). Catalysed by 2-oxoglutarate dehydrogenase E1 component: Nc73EF (105668325), 105677959; dihydrolipoyl dehydrogenase: 105667640; 2-oxoglutarate dehydrogenase E2 component (dihydrolipoamide succinyltransferase): 105676001.
L-Glutamate <=> L-Glutamyl 5-phosphate. ATP + L-Glutamate <=> ADP + L-Glutamyl 5-phosphate (R00239, EC 2.7.2.11). Catalysed by delta-1-pyrroline-5-carboxylate synthetase: P5CS (105675170).
Uroporphyrinogen I <=> Coproporphyrinogen I. Uroporphyrinogen I <=> Coproporphyrinogen I + 4 CO2 (R04972, EC 4.1.1.37). Catalysed by uroporphyrinogen decarboxylase: Urod.
Coproporphyrinogen III <=> Coproporphyrin III. Coproporphyrinogen III + 3 Oxygen <=> Coproporphyrin III + 3 Hydrogen peroxide (R04178, EC 1.3.3.15). Catalysed by protoporphyrinogen/coproporphyrinogen III oxidase: Ppox.
Heme <=> Biliverdin. Heme + 3 [Reduced NADPH---hemoprotein reductase] + 3 Oxygen <=> Biliverdin + CO + Fe2+ + 3 [Oxidized NADPH---hemoprotein reductase] + 3 H2O (R00311, EC 1.14.14.18). Catalysed by heme oxygenase 2: Ho (105671105).
Heme <=> Heme O. Heme + H2O + trans,trans-Farnesyl diphosphate <=> Heme O + Diphosphate (R07411, EC 2.5.1.141). Catalysed by heme o synthase: Cox10 (105679268).
Heme O <=> Heme A. Heme O + H2O + 2 Acceptor <=> Heme A + 2 Reduced acceptor (R07412, EC 1.17.99.9). Catalysed by heme a synthase: 105678227.
3-Phospho-D-glycerate <=> 3-Phospho-D-glyceroyl phosphate. ATP + 3-Phospho-D-glycerate <=> ADP + 3-Phospho-D-glyceroyl phosphate (R01512, EC 2.7.2.3). Catalysed by phosphoglycerate kinase: Pgk (105678590).
3-Phospho-D-glycerate <=> 3-Phosphonooxypyruvate. 3-Phospho-D-glycerate + NAD+ <=> 3-Phosphonooxypyruvate + NADH + H+ (R01513, EC 1.1.1.95). Catalysed by D-3-phosphoglycerate dehydrogenase / 2-oxoglutarate reductase: 105676785.
L-Serine <=> Pyruvate. L-Serine <=> Pyruvate + Ammonia (R00220, EC 4.3.1.19). Catalysed by threonine dehydratase: 105670718, 105672287, 105672333, 105675277, 105675453.
L-Serine <=> O-Phospho-L-serine. O-Phospho-L-serine + H2O <=> L-Serine + Orthophosphate (R00582, EC 3.1.3.3). Catalysed by phosphoserine phosphatase: aay (105673571).
O-Phospho-L-serine <=> 3-Phosphonooxypyruvate. O-Phospho-L-serine + 2-Oxoglutarate <=> 3-Phosphonooxypyruvate + L-Glutamate (R04173, EC 2.6.1.52). Catalysed by phosphoserine aminotransferase: 105673982.
L-Serine <=> L-Cysteine. L-Serine + Hydrogen sulfide <=> L-Cysteine + H2O (R00891, EC 4.2.1.22). Catalysed by cystathionine beta-synthase: Cbs (105672985).
L-Serine <=> L-Cystathionine. L-Serine + L-Homocysteine <=> L-Cystathionine + H2O (R01290, EC 4.2.1.22). Catalysed by cystathionine beta-synthase: Cbs.
L-Cystathionine <=> L-Cysteine. L-Cystathionine + H2O <=> L-Cysteine + Ammonia + 2-Oxobutanoate (R01001, EC 4.4.1.1). Catalysed by cystathionine gamma-lyase: 105674765, Cth (105678802).
L-Cystathionine <=> L-Homocysteine. L-Cystathionine + H2O <=> L-Homocysteine + Ammonia + Pyruvate (R01286, EC 4.4.1.13). Catalysed by kynurenine---oxoglutarate transaminase / cysteine-S-conjugate beta-lyase / glutamine---phenylpyruvate transaminase: Kyat (105673051).
2-Oxo-5-methylthiopentanoic acid <=> Homomethionine. 2-Oxo-5-methylthiopentanoic acid + L-Amino acid <=> Homomethionine + 2-Oxo acid (R08622, EC 2.6.1.-). Catalysed by branched-chain amino acid aminotransferase: Bcat.
L-Homocysteine <=> L-Methionine. S-Methyl-L-methionine + L-Homocysteine <=> 2 L-Methionine (R11063, EC 2.1.1.10). Catalysed by homocysteine S-methyltransferase: 105676174, 105676175.
D-Glycerate <=> 2-Phospho-D-glycerate. D-Glycerate + ATP <=> 2-Phospho-D-glycerate + ADP (R08572, EC 2.7.1.165). Catalysed by glycerate 2-kinase: 105668027, 105675552.
2-Phospho-D-glycerate <=> Phosphoenolpyruvate. 2-Phospho-D-glycerate <=> Phosphoenolpyruvate + H2O (R00658, EC 4.2.1.11). Catalysed by enolase 1/2/3: Eno (105672653), 105679546.
2-Phospho-D-glycerate <=> 3-Phospho-D-glycerate (R01518, EC 5.4.2.11). Catalysed by 2,3-bisphosphoglycerate-dependent phosphoglycerate mutase: Pglym78 (105672453).
Ammonia <=> L-Glutamine. L-Glutamine + H2O <=> L-Glutamate + Ammonia (R00256, EC 3.5.1.2, 6.3.5.5). Catalysed by glutaminase: GLS (105670710); carbamoyl-phosphate synthase / aspartate carbamoyltransferase / dihydroorotase: rudimentary.
L-Proline <=> (S)-1-Pyrroline-5-carboxylate. L-Proline + NAD+ <=> (S)-1-Pyrroline-5-carboxylate + NADH + H+ (R01248, EC 1.5.1.2). Catalysed by pyrroline-5-carboxylate reductase: P5cr-2 (105670349), P5cr (105671933).
L-Proline <=> (S)-1-Pyrroline-5-carboxylate. L-Proline + NADP+ <=> (S)-1-Pyrroline-5-carboxylate + NADPH + H+ (R01251, EC 1.5.1.2). Catalysed by pyrroline-5-carboxylate reductase: P5cr-2, P5cr.
L-Proline <=> (S)-1-Pyrroline-5-carboxylate. L-Proline + Quinone <=> (S)-1-Pyrroline-5-carboxylate + Hydroquinone (R01253, EC 1.5.5.2). Catalysed by proline dehydrogenase: slgA (105678271).
ATP + Glycerol <=> ADP + sn-Glycerol 3-phosphate (R00847, EC 2.7.1.30). Catalysed by glycerol kinase: Gk2 (105673789), Gk1 (105675282), 105678943.
ADP <=> ATP. ATP + H2O <=> ADP + Orthophosphate (R00086, EC 3.6.1.15). Catalysed by nucleoside-triphosphatase: 105677404.
ATP + 1-Acylglycerol <=> ADP + 1-Acyl-sn-glycerol 3-phosphate (R02757, EC 2.7.1.94). Catalysed by acylglycerol kinase: Mulk (105670333).
Links 1-Acylglycerol and Glycerol. 1-Acylglycerol + H2O <=> Glycerol + Fatty acid (R01351, EC 3.1.1.23). Catalysed by abhydrolase domain-containing protein 16A: 105675924.
Links D-Glyceraldehyde and D-Glycerate. D-Glyceraldehyde + NAD+ + H2O <=> D-Glycerate + NADH + H+ (R01752, EC 1.2.1.3). Catalysed by aldehyde dehydrogenase (NAD+): Aldh, 105674482; aldehyde dehydrogenase family 7 member A1: Aldh7A1.
Links Triacylglycerol and 1,2-Diacyl-sn-glycerol. Triacylglycerol + H2O <=> 1,2-Diacyl-sn-glycerol + Fatty acid (R02250, EC 3.1.1.3). Catalysed by pancreatic triacylglycerol lipase: 105671314, 105671937, 105678332, 105678415, 105678416; pancreatic lipase-related protein 2: 105669747; patatin-like phospholipase domain-containing protein 2: bmm (105676997).
1,2-Diacyl-sn-glycerol <=> Phosphatidate. Phosphatidate + H2O <=> 1,2-Diacyl-sn-glycerol + Orthophosphate (R02239, EC 3.1.3.4). Catalysed by phospholipid phosphatase: wun (105671406), 105673721; phosphatidate phosphatase LPIN: Lpin (105669549); diacylglycerol diphosphate phosphatase / phosphatidate phosphatase: 105672521.
Phosphatidylserine <=> Phosphatidylethanolamine. Phosphatidylserine <=> Phosphatidylethanolamine + CO2 (R02055, EC 4.1.1.65). Catalysed by phosphatidylserine decarboxylase: Pisd (105667645).
Phosphatidylethanolamine <=> Phosphatidate. Phosphatidylethanolamine + H2O <=> Ethanolamine + Phosphatidate (R02051, EC 3.1.4.4). Catalysed by phospholipase D1/2: Pld (105672039); phospholipase D3/4: 105673083.
Phosphatidate <=> CDP-diacylglycerol. CTP + Phosphatidate <=> Diphosphate + CDP-diacylglycerol (R01799, EC 2.7.7.41). Catalysed by phosphatidate cytidylyltransferase: Cds (105668827).
Phosphatidylcholine <=> Phosphatidate. Phosphatidylcholine + H2O <=> Phosphatidate + Choline (R01310, EC 3.1.4.4). Catalysed by phospholipase D1/2: Pld; phospholipase D3/4: 105673083.
